ecoli (jotech/gapseq): 5'-deoxyadenosine degradation I
Organism: an organism or community that the file does not name
5 reactions and 2 genes.

1. S-methyl-5'-thioadenosine:phosphate S-methyl-5-thio-alpha-D-ribosyl-transferase, EC 2.4.2.28
   Phosphate + 5-Methylthioadenosine <-> Adenine + methylthioribose-1-phosphate  (cytosol)
   Genes: NP_417084.1

2. 5-Methylthio-5-deoxy-D-ribose-1-phosphate ketol-isomerase, EC 5.3.1.23
   methylthioribose-1-phosphate <-> methylthioribulose-1-phosphate  (cytosol)

3. 5-deoxyadenosine phosphorylase, EC 2.4.2.28
   Phosphate + 5'-Deoxyadenosine -> Adenine + 5-Deoxyribose-1-phosphate  (cytosol)
   Genes: NP_417084.1

4. S-methyl-5-thioribose-1-phosphate isomerase, EC 5.3.1.23
   5-Deoxyribose-1-phosphate <-> 5-deoxy-D-ribulose-1-phosphate-c0  (cytosol)

5. 5-deoxyribulose-1-phosphate aldolase, EC 4.1.2.62
   5-deoxy-D-ribulose-1-phosphate-c0 <-> Acetaldehyde + Glycerone-phosphate  (cytosol)
   Genes: NP_417280.1

Genes: NP_417084.1, NP_417280.1